EMBL GEMs Acidovorax caeni R 24608: Exchange and demand reactions
Organism: Acidovorax caeni R 24608
165 reactions.

Boundary reactions, extracellular space, both ways: D-Glucose; H2O; 2',3'-Cyclic AMP; 2',3'-Cyclic CMP; 2',3'-Cyclic GMP; 2',3'-Cyclic UMP; H+; 2-Phosphoglycolate; L-Leucine; 3'-AMP; 3'-cmp; 3'-GMP; 3-Oxoadipate; 3'-UMP; 4-Hydroxybenzoate; L-Alanine; Chloride; 5-Methylthio-D-ribose; Acetaldehyde; Acetate; Phosphate; Adenosine; Inosine; Ammonium; Adenine; Acetamide; 2-Oxoglutarate; L-Malate; D-Alanine; L-Glutamine; Glycine; L-Threonine; AMP; Fe3+; L-Lysine; Ornithine; L-Aspartate; L-Phenylalanine; Arsenite; Arsenate; Potassium; L-Proline; Beta-Alanine; Methanol; Butanol; Butanesulfonate; Butanesulfonate; Butyrate (n-C4:0); Benzoate; Calcium; 1,5-Diaminopentane; Catechol; Citrate; Magnesium; Mn2+; Co2+; Zinc; Succinate; Formate; Oxalate; CMP; CO2; Cu2+; O2; L-Glutamate; Deoxyadenosine; DAMP; Decanoate (n-C10:0); DCMP; Deoxycytidine; DGMP; Deoxyguanosine; D-Lactate; Dimethyl sulfide; Dimethyl sulfoxide; D-Serine; DTMP; Phosphoethanolamine KDO(2)-lipid (A); Ethanolamine; Ethanesulfonate; Ethanesulfonate; Ethanol; H2; Fe2+; Enterochelin; Fe-enterobactin; Formamide; Folate; D-Fructose; Fumarate; Sn-Glycero-3-phosphocholine; Sn-Glycero-3-phospho-1-inositol; Glycerophosphoserine; Reduced glutathione; D-Glucuronate; Glycerol 3-phosphate; Glycine betaine; Glycerol 2-phosphate; Glycolate; Glycerol; GMP; Guanosine; Oxidized glutathione; Hydrogen peroxide; Guanine; Hydrogen sulfide; Hexanesulfonate; L-Histidine; 4-Hydroxyphenylacetate; Hypoxanthine; Taurine; Isobutyrate; L-Isoleucine; IMP; Myo-Inositol; Isethionic acid; Isethionate; KDO(2)-lipid IV(A); L-Lactate; D-Malate; L-Methionine; Molybdate; Methanesulfonate; Nicotinate; Nitrite; UMP; Nitrate; Nitric oxide; Uridine; Oxaloacetate; Undecaprenyl diphosphate galactose-rhamnose-mannose-abequose-acetyl; Octanoate (n-C8:0); Orotate; Phenylacetic acid; (R)-Pantothenate; Propionate (n-C3:0); 1-Propanol; L-Prolinylglycine; Pyruvate; Sulfate; L-Tryptophan; L-Valine; Spermidine; Salmochelin-S4-Fe-III; Salmochelin-S4; Shikimate; Sulfite; Sulfur; Sulfoacetate; Sulfoacetate.
Boundary reactions, extracellular space, both ways: Thymidine; Toluene; Trehalose; Thiosulfate; Uracil; Xanthine; Xanthosine 5'-phosphate; Xanthosine.
Boundary reactions, cytosol, leaves the system: 2-Octaprenyl-6-hydroxyphenol; 4-Hydroxy-benzyl alcohol; 5'-deoxyribose; Bis-molybdopterin guanine dinucleotide; Heme O; Lipoate (protein bound); Siroheme.